One subsystem of 1262695.0 (lanl/friendlyNets), a genome-scale metabolic model of Alistipes sp. CAG:435: 4 reactions and 3 genes.
The model file names no subsystems; reactions are grouped by the subsystem or pathway that their identifiers have in BiGG, VMH, KEGG or MetaCyc, so a group may be only a fragment of its pathway.

1. ATP:pantetheine-4'-phosphate adenylyltransferase, EC 2.7.7.3
   Phosphopantetheine + ATP -> PPi + Dephospho-CoA  (cytosol)
   Genes: CDD19603.1

2. ATP:dephospho-CoA 3'-phosphotransferase, EC 2.7.1.24
   Dephospho-CoA + ATP -> ADP + CoA + H+  (cytosol)
   Genes: CDD15525.1

3. (R)-Pantoate:NADP+ 2-oxidoreductase, EC 1.1.1.169
   Pantoate + NADP <-> 2-Dehydropantoate + NADPH + H+  (cytosol)
   Genes: CDD18147.1

4. CoA:apo-[acyl-carrier-protein] pantetheinephosphotransferase, EC 2.7.8.-, 2.7.8.7
   CoA + apo-ACP -> Adenosine 3-5-bisphosphate + ACP  (cytosol)

Genes: CDD15525.1, CDD19603.1, CDD18147.1

Subsystem: Pantothenate and CoA biosynthesis